One subsystem of 2702.437 (emmamglass/bacterialvaginosis_interactions), a genome-scale metabolic model of Gardnerella vaginalis: 8 reactions and 6 genes.
The model file names no subsystems; reactions are grouped by the subsystem or pathway that their identifiers have in BiGG, VMH, KEGG or MetaCyc, so a group may be only a fragment of its pathway.
Identifiers like gvh:HMPREF9231_0569 are KEGG genes, often of other species, which seem to stand in for this genome's matching genes.

1. Thiamin Hydrolase, EC 3.5.99.2
   Toxopyrimidine + 4-Methyl-5--2-hydroxyethyl-thiazole => H2O + Thiamin  (cytosol)
   Genes: gvh:HMPREF9231_0569

2. Thiamine Pyrophosphokinase, EC 2.7.6.2
   Thiamin + ATP <=> AMP + TPP + H+  (cytosol)
   Genes: gvg:HMPREF0421_21167

3. Thiamin Diphosphate Phosphohydrolase, EC 3.6.1.15
   H2O + TPP <=> Phosphate + H+ + Thiamine phosphate  (cytosol)
   Genes: psuu:Psuf_007680

4. Rxnqt-4191.D, EC 3.1.3.-, 3.1.3.100, 3.1.3.2
   Thiamine phosphate + H2O => Phosphate + H+ + Thiamin  (cytosol)
   Genes: psuu:Psuf_007680

5. 2-(2-carboxy-4-methylthiazol-5-yl)ethyl phosphate isomerase, EC 5.3.99.10
   (2R,5Z)-4-methyl-5-[2-(phosphonatooxy)ethylidene]-2,5-dihydro-1,3-thiazole-2-carboxylate => 2-(2-Carboxy-4-methylthiazol-5-yl)ethyl phosphate  (cytosol)
   Genes: bthi:BTK_04255

6. Hydroxymethylpyrimidine Kinase (Phosphorylating), EC 2.7.1.49
   ATP + Toxopyrimidine <=> ADP + H+ + 4-Amino-5-phosphomethyl-2-methylpyrimidine  (cytosol)
   Genes: gvg:HMPREF0421_20209

7. Hydroxymethylpyrimidine Phosphokinase, EC 2.7.4.7
   4-Amino-5-phosphomethyl-2-methylpyrimidine + ATP <=> 4-Amino-2-methyl-5-diphosphomethylpyrimidine + ADP  (cytosol)
   Genes: gvg:HMPREF0421_20209

8. Hydroxyethylthiazole Kinase, EC 2.7.1.50
   ATP + 4-Methyl-5--2-hydroxyethyl-thiazole <=> 4-Methyl-5--2-phosphoethyl-thiazole + ADP + H+  (cytosol)
   Genes: gvh:HMPREF9231_0090

Subsystem: Thiamine metabolism